Hyphomicrobium-nitrativorans (paromita98/RECONSTRUCTION-OF-GENOME-SCALE-METABOLIC-MODEL): putrescine degradation I
Organism: Hyphomicrobium nitrativorans
5 reactions and 6 genes.

1. 3-aminopropanal:NAD+ oxidoreductase (rxn00653_c0), EC 1.2.1.3, 1.1.1.70
   2 H+ + NADH + beta-Alanine <=> H2O + NAD + 3-Aminopropanal  (cytosol)
   Genes: NC_022997_1_1481145_1479736 or NC_022997_1_2173845_2172439 or NC_022997_1_2432371_2430950 or NC_022997_1_2652127_2653641

2. putrescine:2-oxoglutarate aminotransferase (rxn00856_c0), EC 2.6.1.82
   2-Oxoglutarate + Putrescine => L-Glutamate + 4-Aminobutanal  (cytosol)
   Genes: NC_022997_1_171150_170026

3. 4-aminobutanal:NAD+ 1-oxidoreductase (rxn01851_c0), EC 1.2.1.3, 1.1.1.70
   H2O + NAD + 4-Aminobutanal => 2 H+ + NADH + GABA  (cytosol)
   Genes: NC_022997_1_1481145_1479736 or NC_022997_1_2173845_2172439 or NC_022997_1_2432371_2430950 or NC_022997_1_2652127_2653641

4. rxn05118 (rxn05118_c0), EC 2.6.1.82
   4-Aminobutanal <=> H2O + 1-Pyrroline  (cytosol)
   Genes: NC_022997_1_171150_170026

5. 1-pyrroline dehydrogenase (rxn13788_c0), EC 1.2.1.19, 1.5.1.35
   2 H2O + NAD + 1-Pyrroline => 2 H+ + NADH + GABA  (cytosol)
   Genes: NC_022997_1_1481145_1479727 or NC_022997_1_2652127_2653641

Genes: NC_022997_1_1481145_1479736, NC_022997_1_2173845_2172439, NC_022997_1_2432371_2430950, NC_022997_1_2652127_2653641, NC_022997_1_171150_170026, NC_022997_1_1481145_1479727